One subsystem of AGORA2 Campylobacter jejuni subsp jejuni CG8486, a genome-scale metabolic model of Campylobacter jejuni subsp jejuni CG8486, version 2.01: 7 reactions and 6 genes.

- Fe2+ + Protoporphyrin → 2 H+ + Protoheme in the cytosol. Ferrochelatase, Cytosol, encoded by Cj8486_0495c. MetaNetX MNXR70157.
- L-Glutamate 1-semialdehyde ⇌ 5-Amino-4-oxopentanoate in the cytosol. glutamate-1-semialdehyde aminotransferase (EC 5.4.3.8), encoded by Cj8486_0873c. MetaNetX MNXR2422.
- 2 5-Amino-4-oxopentanoate → 2 H2O + H+ + Porphobilinogen in the cytosol. Porphobilinogen Synthase (EC 4.2.1.24), encoded by Cj8486_1085. Rhea 24067; KEGG R00036; MetaNetX MNXR103095.
- H2O + 4 Porphobilinogen → Hydroxymethylbilane + 4 Ammonium in the cytosol. Hydroxymethylbilane Synthase (EC 2.5.1.61, 4.3.1.8), encoded by Cj8486_0540. Rhea 13188; KEGG R00084; MetaNetX MNXR100658.
- Hydroxymethylbilane → H2O + Uroporphyrinogen III in the cytosol. Uroporphyrinogen-Iii Synthase (EC 4.2.1.75), encoded by Cj8486_0996. KEGG R03165; MetaNetX MNXR105139.
- 4 H+ + Uroporphyrinogen III → 4 CO2 + Coproporphyrinogen III in the cytosol. Uroporphyrinogen Decarboxylase (Uroporphyrinogen Iii) (EC 4.1.1.37), encoded by Cj8486_1286. KEGG R03197; MetaNetX MNXR105140.
- UroporphyrinogenI + 4 H+ → 4 CO2 + Coproporphyrinogen I in the cytosol. uroporphyrinogen decarboxylase (uroporphyrinogen I) (EC 4.1.1.37), encoded by Cj8486_1286. MetaNetX MNXR5289.

Genes: Cj8486_0495c, Cj8486_0873c, Cj8486_0540, Cj8486_1085, Cj8486_0996, Cj8486_1286

Subsystem: Heme synthesis